Valine, leucine and isoleucine degradation in an organism or community that the file does not name
Subsystem of MacPyrAA_SEED_model (natJimenez/eukaryo_methods), a genome-scale metabolic model of an organism or community that the file does not name. It holds 9 reactions and 2 genes.
The model file names no subsystems; reactions are grouped by the subsystem or pathway that their identifiers have in BiGG, VMH, KEGG or MetaCyc, so a group may be only a fragment of its pathway.

1. Isoleucine transaminase (rxn19240_c0), EC 2.6.1.42
   2-Oxoglutarate + L-Isoleucine <=> L-Glutamate + 3MOP  (cytosol_0)
   Genes: 9528780.fgenesh2_kg.12__4856__Contig1198 or 8872592.g5953.t1

2. branched chain amino acid transaminase (rxn19241_c0), EC 2.6.1.42, 2.6.1.6, 2.6.1.67
   2-Oxoglutarate + L-Leucine <=> L-Glutamate + 4MOP  (cytosol_0)
   Genes: 8872592.g5953.t1 or 9528780.fgenesh2_kg.12__4856__Contig1198

3. Valine transaminase (rxn19242_c0), EC 2.6.1.42, 2.6.1.6
   2-Oxoglutarate + L-Valine <=> L-Glutamate + 3-Methyl-2-oxobutanoate  (cytosol_0)
   Genes: 8872592.g5953.t1 or 9528780.fgenesh2_kg.12__4856__Contig1198

4. Isoleucine transaminase d0 (rxn19240_d0), EC 2.6.1.42
   2-Oxoglutarate + L-Isoleucine <=> L-Glutamate + 3MOP  (stroma_0)
   Genes: 8872592.g5953.t1 or 9528780.fgenesh2_kg.12__4856__Contig1198

5. branched chain amino acid transaminase d0 (rxn19241_d0), EC 2.6.1.42, 2.6.1.6, 2.6.1.67
   2-Oxoglutarate + L-Leucine <=> L-Glutamate + 4MOP  (stroma_0)
   Genes: 8872592.g5953.t1 or 9528780.fgenesh2_kg.12__4856__Contig1198

6. Valine transaminase d0 (rxn19242_d0), EC 2.6.1.42, 2.6.1.6
   2-Oxoglutarate + L-Valine <=> L-Glutamate + 3-Methyl-2-oxobutanoate  (stroma_0)
   Genes: 8872592.g5953.t1 or 9528780.fgenesh2_kg.12__4856__Contig1198

7. Isoleucine transaminase m0 (rxn19240_m0), EC 2.6.1.42
   2-Oxoglutarate + L-Isoleucine <=> L-Glutamate + 3MOP  (mitochondria_0)
   Genes: 8872592.g5953.t1 or 9528780.fgenesh2_kg.12__4856__Contig1198

8. branched chain amino acid transaminase m0 (rxn19241_m0), EC 2.6.1.42, 2.6.1.6, 2.6.1.67
   2-Oxoglutarate + L-Leucine <=> L-Glutamate + 4MOP  (mitochondria_0)
   Genes: 9528780.fgenesh2_kg.12__4856__Contig1198 or 8872592.g5953.t1

9. Valine transaminase m0 (rxn19242_m0), EC 2.6.1.42, 2.6.1.6
   2-Oxoglutarate + L-Valine <=> L-Glutamate + 3-Methyl-2-oxobutanoate  (mitochondria_0)
   Genes: 9528780.fgenesh2_kg.12__4856__Contig1198 or 8872592.g5953.t1